One subsystem of miBC2022_Pumilibacter_muris_CLA_AA_M08-draft (thh32/MiMiC2), a genome-scale metabolic model of an organism or community that the file does not name: 3 reactions and 2 genes.

1. Formate:tetrahydrofolate ligase (ADP-forming), EC 6.3.4.3
   ATP + Formate + Tetrahydrofolate → ADP + Phosphate + 10-Formyltetrahydrofolate  (cytosol)
   Genes: NODE_5_length_212698_cov_356.816241_94315_92687

2. 5,10-Methenyltetrahydrofolate 5-hydrolase(decyclizing), EC 3.5.4.9
   H2O + 5-10-Methenyltetrahydrofolate ⇌ H+ + 10-Formyltetrahydrofolate  (cytosol)
   Genes: NODE_1_length_542186_cov_348.989008_420294_419458

3. 5,10-methylenetetrahydrofolate:NADP+ oxidoreductase, EC 1.5.1.5
   NADP + 5-10-Methylenetetrahydrofolate ⇌ NADPH + 5-10-Methenyltetrahydrofolate  (cytosol)
   Genes: NODE_1_length_542186_cov_348.989008_420294_419458

Subsystem: formate assimilation into 5,10-methylenetetrahydrofolate